Lactobacillus rhamnosus strain Lrh42 (Tjmoutinho/Lactobacillus): Tryptophan metabolism
Organism: Lacticaseibacillus rhamnosus
4 reactions and 3 genes.
The model file names no subsystems; reactions are grouped by the subsystem or pathway that their identifiers have in BiGG, VMH, KEGG or MetaCyc, so a group may be only a fragment of its pathway.

1. rxn03366, EC 1.2.1.-
   H2O + NADP + 5-(2'-Formylethyl)-4,6-dihydroxypicolinate <=> NADPH + 2 H+ + 5-(2'-Carboxyethyl)-4,6-dihydroxypicolinate  (cytosol)
   Genes: 47715_._172_._peg_._823

2. rxn03365, EC 1.2.1.-
   H2O + NAD + 5-(2'-Formylethyl)-4,6-dihydroxypicolinate <=> NADH + 2 H+ + 5-(2'-Carboxyethyl)-4,6-dihydroxypicolinate  (cytosol)
   Genes: 47715_._172_._peg_._823

3. 2-oxoadipate dehydrogenase complex, EC 1.2.4.2, 1.8.1.4, 2.3.1.61
   NAD + CoA + H+ + 2-Oxoadipate <=> NADH + CO2 + Glutaryl-CoA  (cytosol)
   Genes: 47715_._172_._peg_._1610

4. Indole-3-acetamide amidohydrolase, EC 3.5.1.4
   H2O + Indole-3-acetamide => NH3 + Indoleacetate  (cytosol)
   Genes: 47715_._172_._peg_._2455